sboModelWorkspacePreProteins (franciscozorrilla/Chalmers-iGEM2018): Folate biosynthesis
Organism: an organism or community that the file does not name
12 reactions and 9 genes.

1. 4-amino-4-deoxychorismate synthase, EC 2.6.1.85
   chorismate + L-glutamine → 4-amino-4-deoxychorismate + L-glutamate  (cytoplasm)
   Genes: KQC41321.1
   Note: Reaction included by getModelFromHomology

2. dihydrofolate synthase, EC 6.3.2.12
   7,8-dihydropteroate + ATP + L-glutamate → ADP + dihydrofolic acid + H+ + phosphate  (cytoplasm)
   Genes: KQC41867.1 or KQC42748.1
   Note: Reaction included by getModelFromHomology

3. dihydrofolate reductase, EC 1.5.1.3
   dihydrofolic acid + H+ + NADPH → NADP(+) + THF  (cytoplasm)
   Genes: KQC40932.1
   Note: Reaction included by getModelFromHomology

4. tetrahydrofolate:L-glutamate gamma-ligase (ADP-forming), EC 6.3.2.17
   ATP + L-glutamate + THF ⇌ 5,6,7,8-tetrahydrofolyl-L-glutamic acid + ADP + H+ + phosphate  (cytoplasm)
   Genes: KQC40928.1 or KQC41867.1 or KQC42748.1
   Note: Reaction included by getModelFromHomology

5. dihydrofolate reductase, EC 1.5.1.3
   dihydrofolic acid + H+ + NADPH → NADP(+) + THF  (mitochondrion)
   Genes: KQC40932.1
   Note: Reaction included by getModelFromHomology

6. dihydroneopterin aldolase, EC 2.5.1.15, 2.7.6.3, 4.1.2.25
   7,8-dihydroneopterin → 2-amino-6-(hydroxymethyl)-7,8-dihydropteridin-4-ol + glycolaldehyde  (mitochondrion)
   Genes: KQC41574.1
   Note: Reaction included by getModelFromHomology

7. 2-amino-4-hydroxy-6-hydroxymethyldihydropteridine diphosphokinase, EC 2.5.1.15, 2.7.6.3, 4.1.2.25
   2-amino-6-(hydroxymethyl)-7,8-dihydropteridin-4-ol + ATP → (2-amino-4-hydroxy-7,8-dihydropteridin-6-yl)methyl trihydrogen diphosphate + AMP + H+  (mitochondrion)
   Genes: KQC41574.1
   Note: Reaction included by getModelFromHomology

8. dihydropteroate synthase, EC 2.5.1.15, 2.7.6.3, 4.1.2.25
   (2-amino-4-hydroxy-7,8-dihydropteridin-6-yl)methyl trihydrogen diphosphate + 4-aminobenzoate → 7,8-dihydropteroate + diphosphate  (mitochondrion)
   Genes: KQC41574.1
   Note: Reaction included by getModelFromHomology

9. dihydropteroate synthase, EC 2.5.1.15, 2.7.6.3, 4.1.2.25
   2-amino-6-(hydroxymethyl)-7,8-dihydropteridin-4-ol + 4-aminobenzoate → 7,8-dihydropteroate + H2O  (mitochondrion)
   Genes: KQC41574.1
   Note: Reaction included by getModelFromHomology

10. GTP cyclohydrolase I, EC 3.5.4.16
   GTP + H2O → 7,8-dihydroneopterin 3'-triphosphate + formate + H+  (cytoplasm)
   Genes: KQC43641.1
   Note: Reaction included by getModelFromHomology

11. alkaline phosphatase (dihydroneopterin), EC 3.1.3.1, 3.1.3.54, 3.1.7.6
   7,8-dihydroneopterin 3'-triphosphate + 3 H2O → 7,8-dihydroneopterin + 2 H+ + 3 phosphate  (cytoplasm)
   Genes: KQC44528.1
   Note: Reaction included by getModelFromHomology

12. GTP cyclohydrolase II, EC 3.5.4.25
   GTP + 3 H2O → 2,5-diamino-4-hydroxy-6-(5-phosphoribosylamino)pyrimidine + diphosphate + formate + 2 H+  (cytoplasm)
   Genes: KQC45387.1
   Note: Reaction included by getModelFromHomology